One subsystem of AGORA2 Escherichia coli P0302308 3, a genome-scale metabolic model of Escherichia coli P0302308 3, version 2.01: 27 reactions and 23 genes.

1. 5-dehydro-D-gluconate reductase, EC 1.1.1.69
   5-Dehydro-D-gluconate + proton + Nicotinamide adenine dinucleotide phosphate - reduced <=> D-gluconate + Nicotinamide adenine dinucleotide phosphate  (cytosol)
   MetaNetX MNXR7181

2. gluconokinase, EC 2.7.1.12
   ATP + D-gluconate => 6-Phospho-D-gluconate + ADP + proton  (cytosol)
   Genes: ECP03023083_RS20295
   Rhea 19436; KEGG R01737; MetaNetX MNXR100390

3. 6-phosphogluconate dehydratase, EC 4.2.1.12
   6-Phospho-D-gluconate => 2-Dehydro-3-deoxy-D-gluconate 6-phosphate + Water  (cytosol)
   Genes: 1116155.3.1999_2.peg
   MetaNetX MNXR1874

4. 2-dehydro-3-deoxy-phosphogluconate aldolase, EC 4.1.2.14
   2-Dehydro-3-deoxy-D-gluconate 6-phosphate => Glyceraldehyde 3-phosphate + Pyruvate  (cytosol)

5. 2-Deoxy-D-ribose-5-phosphate acetaldehyde-lyase, EC 4.1.2.4
   2-deoxy-D-ribose 5-phosphate(2-) <=> Acetaldehyde + Glyceraldehyde 3-phosphate  (cytosol)
   Genes: ECP03023083_RS26150
   MetaNetX MNXR50871

6. Transaldolase, EC 2.2.1.2
   Glyceraldehyde 3-phosphate + Sedoheptulose 7-phosphate <=> D-Erythrose 4-phosphate + D-Fructose 6-phosphate  (cytosol)
   Genes: 1116155.3.262_41.peg or 1116155.3.2987_41.peg
   KEGG R01827; MetaNetX MNXR104715

7. Sedoheptulose 1,7-bisphosphate D-glyceraldehyde-3-phosphate-lyase, EC 4.1.2.13
   Sedoheptulose 1,7-bisphosphate <=> Dihydroxyacetone phosphate + D-Erythrose 4-phosphate  (cytosol)
   Genes: ECP03023083_RS17630 or ECP03023083_RS13205
   MetaNetX MNXR2186

8. Transketolase, EC 2.2.1.1
   D-Erythrose 4-phosphate + D-xylulose 5-phosphate(2-) <=> D-Fructose 6-phosphate + Glyceraldehyde 3-phosphate  (cytosol)
   Genes: 1116155.3.2988_42.peg or 1116155.3.3511_42.peg
   KEGG R01830; MetaNetX MNXR104869

9. Transketolase, EC 2.2.1.1
   alpha-D-Ribose 5-phosphate + D-xylulose 5-phosphate(2-) <=> Glyceraldehyde 3-phosphate + Sedoheptulose 7-phosphate  (cytosol)
   Genes: 1116155.3.2988_42.peg or 1116155.3.3511_42.peg
   MetaNetX MNXR104868

10. Phosphogluconate Dehydrogenase, EC 1.1.1.351, 1.1.1.44
   6-Phospho-D-gluconate + Nicotinamide adenine dinucleotide phosphate => Carbon dioxide + Nicotinamide adenine dinucleotide phosphate - reduced + D-ribulose 5-phosphate(2-)  (cytosol)
   Genes: 1116155.3.2536_18.peg
   Rhea 10119; KEGG R01528; MetaNetX MNXR100389

11. Ribulose 5-Phosphate 3-Epimerase, EC 5.1.3.1
   D-ribulose 5-phosphate(2-) <=> D-xylulose 5-phosphate(2-)  (cytosol)
   Genes: ECP03023083_RS20030
   KEGG R01529; MetaNetX MNXR104083

12. Ribose-5-Phosphate Isomerase, EC 5.3.1.6
   alpha-D-Ribose 5-phosphate <=> D-ribulose 5-phosphate(2-)  (cytosol)
   Genes: 1116155.3.3484_39.peg or 1116155.3.4796_40.peg
   MetaNetX MNXR104084

13. Deoxyribokinase, EC 2.7.1.15
   ATP + 2-deoxy-D-ribose => 2-deoxy-D-ribose 5-phosphate(2-) + ADP + proton  (cytosol)
   Genes: ECP03023083_RS22185 or ECP03023083_RS25555
   Rhea 30874; KEGG R02750; MetaNetX MNXR97781

14. 2-Deoxy-D-Ribose 1-Phosphate 1, 5-Phosphomutase Ec:5.4.2.7
   2-Deoxy-D-ribose 1-phosphate <=> 2-deoxy-D-ribose 5-phosphate(2-)  (cytosol)
   Genes: ECP03023083_RS26160
   MetaNetX MNXR4396

15. beta-D-Glucose-6-phosphateNADP+ 1-oxoreductase, EC 1.1.1.49
   beta-D-glucose 6-phosphate + Nicotinamide adenine dinucleotide phosphate <=> 6-phospho-D-glucono-1,5-lactone + proton + Nicotinamide adenine dinucleotide phosphate - reduced  (cytosol)
   Genes: 1116155.3.1998_46.peg
   MetaNetX MNXR2456

16. 6-Phosphogluconolactonase, EC 3.1.1.31
   6-phospho-D-glucono-1,5-lactone + Water => 6-Phospho-D-gluconate + proton  (cytosol)
   Genes: 1116155.3.1062_32.peg
   Rhea 12559; KEGG R02035; MetaNetX MNXR102539

17. glucose 6-phosphate dehydrogenase
   D-Glucose 6-phosphate + Nicotinamide adenine dinucleotide phosphate => 6-phospho-D-glucono-1,5-lactone + proton + Nicotinamide adenine dinucleotide phosphate - reduced  (cytosol)
   Genes: 1116155.3.1998_46.peg

18. Glucose dehydrogenase (ubiquinone-8 as acceptor), periplasmatic
   D-glucose [periplasm] + Water [periplasm] + Ubiquinone-8 [cytosol] => D-gluconate [periplasm] + proton [periplasm] + Ubiquinol-8 [cytosol]

19. beta-D-Glucose:quinone 1-oxoreductase (menaquinone)
   beta D-glucose + Menaquinone 8 <=> Gluconolactone + Menaquinol 8  (cytosol)
   Genes: 1116155.3.379_17.peg

20. beta-D-Glucose:quinone 1-oxoreductase (ubiquinone), irreversible
   beta D-glucose + Ubiquinone-8 => Gluconolactone + Ubiquinol-8  (cytosol)
   Genes: 1116155.3.379_17.peg

21. L-idonate 5-dehydrogenase, EC 1.1.1.264
   5-Dehydro-D-gluconate + proton + Nicotinamide adenine dinucleotide - reduced <=> L-Idonate + Nicotinamide adenine dinucleotide  (cytosol)
   MetaNetX MNXR21918

22. Phosphopentomutase, EC 5.4.2.-, 5.4.2.2, 5.4.2.7
   alpha-D-Ribose 1-phosphate <=> alpha-D-Ribose 5-phosphate  (cytosol)
   Genes: ECP03023083_RS26160
   MetaNetX MNXR103115

23. Phosphoribosylpyrophosphate Synthetase, EC 2.7.6.1
   ATP + alpha-D-Ribose 5-phosphate <=> AMP + proton + 5-Phospho-alpha-D-ribose 1-diphosphate  (cytosol)
   Genes: ECP03023083_RS08770
   MetaNetX MNXR103215

24. Ribokinase, EC 2.7.1.15
   ATP + D-ribose => ADP + proton + alpha-D-Ribose 5-phosphate  (cytosol)
   Genes: ECP03023083_RS22185 or ECP03023083_RS25555
   MetaNetX MNXR103431

25. D-Ribulokinase, EC 2.7.1.47
   ATP + D-ribulose => ADP + proton + D-ribulose 5-phosphate(2-)  (cytosol)
   Genes: ECP03023083_RS01665 or ECP03023083_RS16930

26. L-ribulokinase (L-ribulose), EC 2.7.1.16
   ATP + L-Ribulose => ADP + proton + L-Ribulose 5-phosphate  (cytosol)
   Genes: ECP03023083_RS01665
   MetaNetX MNXR5448

27. Xylulokinase, EC 2.7.1.17
   ATP + D-xylulose => ADP + proton + D-xylulose 5-phosphate(2-)  (cytosol)
   Genes: ECP03023083_RS21140
   KEGG R01639; MetaNetX MNXR105255

Genes: ECP03023083_RS22185, ECP03023083_RS25555, ECP03023083_RS26150, 1116155.3.1999_2.peg, ECP03023083_RS17630, ECP03023083_RS13205, 1116155.3.1998_46.peg, 1116155.3.2536_18.peg, ECP03023083_RS20295, 1116155.3.379_17.peg, 1116155.3.1062_32.peg, ECP03023083_RS26160, ECP03023083_RS08770, ECP03023083_RS01665, ECP03023083_RS16930, ECP03023083_RS20030, 1116155.3.3484_39.peg, 1116155.3.4796_40.peg, 1116155.3.262_41.peg, 1116155.3.2987_41.peg, 1116155.3.2988_42.peg, 1116155.3.3511_42.peg, ECP03023083_RS21140

Subsystem: Pentose phosphate pathway